SRR9205890.asm1 (Gibbons-Lab/2021_microbiome_course_data): Central Metabolism
Organism: an organism or community that the file does not name
7 reactions and 7 genes.
The model file names no subsystems; reactions are grouped by the subsystem or pathway that their identifiers have in BiGG, VMH, KEGG or MetaCyc, so a group may be only a fragment of its pathway.

1. 1,3-propanediol dehydrogenase, EC 1.1.1.202
   3-Hydroxypropanal + H+ + NADH <-> 1,3-Propanediol + NAD+  (cytosol)
   Genes: k141_35_286

2. Isobutyryl-CoA mutase, EC 5.4.99.13
   Butanoyl-CoA <-> Isobutyryl-CoA  (cytosol)
   Genes: k141_28_332

3. Inositol 2-dehydrogenase, EC 1.1.1.18
   Myo-Inositol + NAD+ -> 2-Inosose + H+ + NADH  (cytosol)

4. 3-oxoacid CoA-transferase (Succinyl-CoA: acetoacetate), EC 2.8.3.5
   Acetoacetate + Succinyl-CoA <-> Acetoacetyl-CoA + Succinate  (cytosol)
   Genes: k141_8_26

5. Fumarate reductase / succinate dehydrogenase (irreversible) (periplasmic, membrane potential dissipating)
   2 H+ [periplasm] + Menaquinone 8 [cytosol] + Succinate [cytosol] -> Fumarate [cytosol] + 2 H+ [cytosol] + Menaquinol 8 [cytosol]
   Genes: k141_3_15 and k141_3_16 and k141_3_17

6. Pyruvate,phosphate dikinase., EC 2.7.9.1
   ATP + Phosphate + Pyruvate -> AMP + H+ + Phosphoenolpyruvate + Diphosphate  (cytosol)
   Genes: k141_11_185

7. Vinylacetyl-CoA Delta-isomerase, EC 5.3.3.3
   Vinylacetyl-CoA <-> Crotonoyl-CoA  (cytosol)

Genes: k141_35_286, k141_3_15, k141_3_16, k141_3_17, k141_28_332, k141_8_26, k141_11_185